One subsystem of 585528.11 (emmamglass/bacterialvaginosis_interactions), a genome-scale metabolic model of Gardnerella vaginalis ATCC 14018 = JCM 11026: 6 reactions and 10 genes.
The model file names no subsystems; reactions are grouped by the subsystem or pathway that their identifiers have in BiGG, VMH, KEGG or MetaCyc, so a group may be only a fragment of its pathway.
Identifiers like vei:Veis_0353 are KEGG genes, often of other species, which seem to stand in for this genome's matching genes.

reaction | equation | compartment | EC | gene rule | PMID
2-phenylacetamide amidohydrolase | 2-Phenylacetamide + H2O + H+ <-> PACT + NH3 | cytosol | 3.5.1.4 | vei:Veis_0353 or lagg:B0E33_10030 | -
Phenylacetate-Coa Ligase | ATP + CoA + PACT -> Phenylacetyl-CoA + PPi + AMP + 2 H+ | cytosol | 6.2.1.30 | dalk:DSCA_28400 or dwd:DSCW_47150 or dov:DSCO28_35770 | -
Acetaldehyde Dehydrogenase (Acetylating) | Acetaldehyde + NAD + CoA <-> Acetyl-CoA + NADH + H+ | cytosol | 1.2.1.10 | gvg:HMPREF0421_21285 | -
Phenylalanine Transaminase | Phenylpyruvate + L-Glutamate <-> L-Phenylalanine + 2-Oxoglutarate | cytosol | 2.6.1.1, 2.6.1.5, 2.6.1.57 | gvg:HMPREF0421_20325 or gvg:HMPREF0421_21299 | -
Phenylpyruvate keto-enol-isomerase | Phenylpyruvate <-> enol-Phenylpyruvate | cytosol | 5.3.2.1 | nop:Nos7524_1812 | -
N-Benzoylglycine amidohydrolase | Hippurate + H2O <-> Glycine + Benzoate | cytosol | 3.5.1.32 | spe:Spro_3206 | -

Genes: vei:Veis_0353, lagg:B0E33_10030, gvg:HMPREF0421_21285, gvg:HMPREF0421_20325, gvg:HMPREF0421_21299, nop:Nos7524_1812, spe:Spro_3206, dalk:DSCA_28400, dwd:DSCW_47150, dov:DSCO28_35770

Subsystem: Phenylalanine metabolism